Biosynthesis of amino acids - Pectobacterium atrosepticum 21A
KEGG pathway pato01230
Organism: Pectobacterium atrosepticum 21A (Prokaryotes > Bacteria > Enterobacteria > Pectobacterium)
Genes are placed on KEGG's reference pathway by orthology. The organism may not use every step.
Class: Pathway map

This map presents a modular architecture of the biosynthesis pathways of twenty amino acids, which may be viewed as consisting of the core part and its extensions. The core part is the KEGG module for conversion of three-carbon compounds from glyceraldehyde-3P to pyruvate, together with the pathways around serine and glycine. This KEGG module is the most conserved one in the KEGG MODULE database and is found in almost all the completely sequenced genomes. The extensions are the pathways containing the reaction modules RM001, RM033, RM032, and RM002 for biosynthesis of branched-chain amino acids (left) and basic amino acids (bottom), and the pathways for biosynthesis of histidine and aromatic amino acids (top right). It is interesting to note that the so-called essential amino acids that cannot be synthesized in human and other organisms generally appear in these extensions. Furthermore, the bottom extension of basic amino acids appears to be most divergent containing multiple pathways for lysine biosynthesis and multiple gene sets for arginine biosynthesis.

Valine/isoleucine biosynthesis, pyruvate => valine / 2-oxobutanoate => isoleucine (module M00019, complete in this genome):
1) Pyruvate => (S)-2-Acetolactate. (S)-2-Acetolactate + CO2 <=> 2 Pyruvate (R00226, EC 2.2.1.6). Catalysed by acetolactate synthase I/II/III large subunit: budB (GZ59_06480), GZ59_14650, ilvI (GZ59_38240), ilvB (GZ59_38470), ilvG (GZ59_42930); acetolactate synthase I/III small subunit: ilvH (GZ59_38230), GZ59_38480; acetolactate synthase II small subunit: ilvM (GZ59_42920).
2) (S)-2-Acetolactate <=> 3-Hydroxy-3-methyl-2-oxobutanoic acid (R05071, EC 1.1.1.86). Catalysed by ketol-acid reductoisomerase: ilvC (GZ59_42850).
3) 3-Hydroxy-3-methyl-2-oxobutanoic acid => (R)-2,3-Dihydroxy-3-methylbutanoate. (R)-2,3-Dihydroxy-3-methylbutanoate + NADP+ <=> 3-Hydroxy-3-methyl-2-oxobutanoic acid + NADPH + H+ (R04440, EC 1.1.1.86). Catalysed by ketol-acid reductoisomerase: ilvC.
Alternative to steps 2-3: (S)-2-Acetolactate => (R)-2,3-Dihydroxy-3-methylbutanoate. (R)-2,3-Dihydroxy-3-methylbutanoate + NADP+ <=> (S)-2-Acetolactate + NADPH + H+ (R04439, EC 1.1.1.86). Catalysed by ketol-acid reductoisomerase: ilvC.
4) (R)-2,3-Dihydroxy-3-methylbutanoate => 3-Methyl-2-oxobutanoic acid. (R)-2,3-Dihydroxy-3-methylbutanoate <=> 3-Methyl-2-oxobutanoic acid + H2O (R04441, EC 4.2.1.9). Catalysed by dihydroxy-acid dehydratase: ilvD (GZ59_42900).
5) 3-Methyl-2-oxobutanoic acid <=> L-Valine. L-Valine + 2-Oxoglutarate <=> 3-Methyl-2-oxobutanoic acid + L-Glutamate (R01214, EC 2.6.1.42). Catalysed by branched-chain amino acid aminotransferase: GZ59_29800, ilvE (GZ59_42910).
6) New starting compound: 2-Oxobutanoate => (S)-2-Aceto-2-hydroxybutanoate. Pyruvate + 2-Oxobutanoate <=> (S)-2-Aceto-2-hydroxybutanoate + CO2 (R08648, EC 2.2.1.6). Catalysed by acetolactate synthase I/II/III large subunit: budB, GZ59_14650, ilvI, ilvB, ilvG; acetolactate synthase I/III small subunit: ilvH, GZ59_38480; acetolactate synthase II small subunit: ilvM.
7) (S)-2-Aceto-2-hydroxybutanoate <=> (R)-3-Hydroxy-3-methyl-2-oxopentanoate (R05069, EC 1.1.1.86). Catalysed by ketol-acid reductoisomerase: ilvC.
8) (R)-3-Hydroxy-3-methyl-2-oxopentanoate => (R)-2,3-Dihydroxy-3-methylpentanoate. (R)-2,3-Dihydroxy-3-methylpentanoate + NADP+ <=> (R)-3-Hydroxy-3-methyl-2-oxopentanoate + NADPH + H+ (R05068, EC 1.1.1.86). Catalysed by ketol-acid reductoisomerase: ilvC.
9) (R)-2,3-Dihydroxy-3-methylpentanoate => (S)-3-Methyl-2-oxopentanoic acid. (R)-2,3-Dihydroxy-3-methylpentanoate <=> (S)-3-Methyl-2-oxopentanoic acid + H2O (R05070, EC 4.2.1.9). Catalysed by dihydroxy-acid dehydratase: ilvD.
10) (S)-3-Methyl-2-oxopentanoic acid <=> L-Isoleucine. L-Isoleucine + 2-Oxoglutarate <=> (S)-3-Methyl-2-oxopentanoic acid + L-Glutamate (R02199, EC 2.6.1.42). Catalysed by branched-chain amino acid aminotransferase: GZ59_29800, ilvE.

Lysine biosynthesis, succinyl-DAP pathway, aspartate => lysine (module M00016, complete in this genome):
1) L-Aspartate => 4-Phospho-L-aspartate. ATP + L-Aspartate <=> ADP + 4-Phospho-L-aspartate (R00480, EC 2.7.2.4). Catalysed by aspartate kinase: lysC (GZ59_39800); bifunctional aspartokinase / homoserine dehydrogenase 1: thrA (GZ59_38900); bifunctional aspartokinase / homoserine dehydrogenase 2: metL (GZ59_43230).
2) 4-Phospho-L-aspartate => L-Aspartate 4-semialdehyde. L-Aspartate 4-semialdehyde + Orthophosphate + NADP+ <=> 4-Phospho-L-aspartate + NADPH + H+ (R02291, EC 1.2.1.11). Catalysed by aspartate-semialdehyde dehydrogenase: asd (GZ59_42110).
3) L-Aspartate 4-semialdehyde => (2S,4S)-4-Hydroxy-2,3,4,5-tetrahydrodipicolinate. L-Aspartate 4-semialdehyde + Pyruvate <=> (2S,4S)-4-Hydroxy-2,3,4,5-tetrahydrodipicolinate + H2O (R10147, EC 4.3.3.7). Catalysed by 4-hydroxy-tetrahydrodipicolinate synthase: GZ59_10400, dapA (GZ59_12890), GZ59_37590, GZ59_45250.
4) (2S,4S)-4-Hydroxy-2,3,4,5-tetrahydrodipicolinate => 2,3,4,5-Tetrahydrodipicolinate. 2,3,4,5-Tetrahydrodipicolinate + NAD+ + H2O <=> (2S,4S)-4-Hydroxy-2,3,4,5-tetrahydrodipicolinate + NADH + H+ (R04198, EC 1.17.1.8). Catalysed by 4-hydroxy-tetrahydrodipicolinate reductase: GZ59_38700. Alternatively: 2,3,4,5-Tetrahydrodipicolinate + NADP+ + H2O <=> (2S,4S)-4-Hydroxy-2,3,4,5-tetrahydrodipicolinate + NADPH + H+ (R04199, EC 1.17.1.8). Catalysed by 4-hydroxy-tetrahydrodipicolinate reductase: GZ59_38700.
5) 2,3,4,5-Tetrahydrodipicolinate => N-Succinyl-2-L-amino-6-oxoheptanedioate. Succinyl-CoA + 2,3,4,5-Tetrahydrodipicolinate + H2O <=> CoA + N-Succinyl-2-L-amino-6-oxoheptanedioate (R04365, EC 2.3.1.117). Catalysed by 2,3,4,5-tetrahydropyridine-2,6-dicarboxylate N-succinyltransferase: dapD (GZ59_10670).
6) N-Succinyl-2-L-amino-6-oxoheptanedioate => N-Succinyl-LL-2,6-diaminoheptanedioate. N-Succinyl-LL-2,6-diaminoheptanedioate + 2-Oxoglutarate <=> N-Succinyl-2-L-amino-6-oxoheptanedioate + L-Glutamate (R04475, EC 2.6.1.17). Catalysed by acetylornithine/N-succinyldiaminopimelate aminotransferase: argD (GZ59_41210).
7) N-Succinyl-LL-2,6-diaminoheptanedioate => LL-2,6-Diaminoheptanedioate. N-Succinyl-LL-2,6-diaminoheptanedioate + H2O <=> Succinate + LL-2,6-Diaminoheptanedioate (R02734, EC 3.5.1.18). Catalysed by succinyl-diaminopimelate desuccinylase: dapE (GZ59_13170).
8) LL-2,6-Diaminoheptanedioate <=> meso-2,6-Diaminoheptanedioate (R02735, EC 5.1.1.7). Catalysed by diaminopimelate epimerase: dapF (GZ59_42400).
9) meso-2,6-Diaminoheptanedioate => L-Lysine. meso-2,6-Diaminoheptanedioate <=> L-Lysine + CO2 (R00451, EC 4.1.1.20). Catalysed by diaminopimelate decarboxylase: lysA (GZ59_36810), GZ59_41680.

Methionine biosynthesis, aspartate => homoserine => methionine (module M00017, complete in this genome):
1) L-Aspartate => 4-Phospho-L-aspartate. Reaction R00480 (lysC, thrA, metL), as in step 1 of module M00016.
2) 4-Phospho-L-aspartate => L-Aspartate 4-semialdehyde. Reaction R02291 (asd), as in step 2 of module M00016.
3) L-Aspartate 4-semialdehyde => L-Homoserine. L-Homoserine + NAD+ <=> L-Aspartate 4-semialdehyde + NADH + H+ (R01773, EC 1.1.1.3). Catalysed by bifunctional aspartokinase / homoserine dehydrogenase 1: thrA; bifunctional aspartokinase / homoserine dehydrogenase 2: metL. Alternatively: L-Homoserine + NADP+ <=> L-Aspartate 4-semialdehyde + NADPH + H+ (R01775, EC 1.1.1.3). Catalysed by bifunctional aspartokinase / homoserine dehydrogenase 1: thrA; bifunctional aspartokinase / homoserine dehydrogenase 2: metL.
4) L-Homoserine => O-Succinyl-L-homoserine. Succinyl-CoA + L-Homoserine <=> CoA + O-Succinyl-L-homoserine (R01777, EC 2.3.1.46). Catalysed by homoserine O-acetyltransferase/O-succinyltransferase: GZ59_04210; homoserine O-succinyltransferase/O-acetyltransferase: metA (GZ59_40410).
5) O-Succinyl-L-homoserine => L-Cystathionine. O-Succinyl-L-homoserine + L-Cysteine <=> L-Cystathionine + Succinate (R03260, EC 2.5.1.48). Catalysed by cystathionine gamma-synthase: GZ59_43240.
6) From the product of step 3: L-Homoserine => O-Phospho-L-homoserine. ATP + L-Homoserine <=> ADP + O-Phospho-L-homoserine (R01771, EC 2.7.1.39). Catalysed by homoserine kinase: thrB (GZ59_38890).
7) O-Phospho-L-homoserine => L-Cystathionine. Reaction R13363. No gene is listed for this step.
8) L-Cystathionine => L-Homocysteine. L-Cystathionine + H2O <=> L-Homocysteine + Ammonia + Pyruvate (R01286, EC 4.4.1.13). Catalysed by cysteine-S-conjugate beta-lyase: metC (GZ59_03850).
9) L-Homocysteine => L-Methionine. 5-Methyltetrahydrofolate + L-Homocysteine <=> Tetrahydrofolate + L-Methionine (R00946, EC 2.1.1.13). Catalysed by 5-methyltetrahydrofolate--homocysteine methyltransferase: metH (GZ59_39860). Alternatively: 5-Methyltetrahydropteroyltri-L-glutamate + L-Homocysteine <=> Tetrahydropteroyltri-L-glutamate + L-Methionine (R04405, EC 2.1.1.14). Catalysed by 5-methyltetrahydropteroyltriglutamate--homocysteine methyltransferase: GZ59_01920, GZ59_31360.

Histidine biosynthesis, PRPP => histidine (module M00026, complete in this genome):
1) 5-Phospho-alpha-D-ribose 1-diphosphate => 1-(5-Phospho-D-ribosyl)-ATP. 1-(5-Phospho-D-ribosyl)-ATP + Diphosphate <=> ATP + 5-Phospho-alpha-D-ribose 1-diphosphate (R01071, EC 2.4.2.17). Catalysed by ATP phosphoribosyltransferase: hisG (GZ59_19800).
2) 1-(5-Phospho-D-ribosyl)-ATP => Phosphoribosyl-AMP. 1-(5-Phospho-D-ribosyl)-ATP + H2O <=> Phosphoribosyl-AMP + Diphosphate (R04035, EC 3.6.1.31). Catalysed by phosphoribosyl-AMP cyclohydrolase / phosphoribosyl-ATP pyrophosphohydrolase: hisI (GZ59_19730).
3) Phosphoribosyl-AMP => 5-(5-Phospho-D-ribosylaminoformimino)-1-(5-phosphoribosyl)-imidazole-4-carboxamide. Phosphoribosyl-AMP + H2O <=> 5-(5-Phospho-D-ribosylaminoformimino)-1-(5-phosphoribosyl)-imidazole-4-carboxamide (R04037, EC 3.5.4.19). Catalysed by phosphoribosyl-AMP cyclohydrolase / phosphoribosyl-ATP pyrophosphohydrolase: hisI.
4) 5-(5-Phospho-D-ribosylaminoformimino)-1-(5-phosphoribosyl)-imidazole-4-carboxamide <=> N-(5'-Phospho-D-1'-ribulosylformimino)-5-amino-1-(5''-phospho-D-ribosyl)-4-imidazolecarboxamide (R04640, EC 5.3.1.16). Catalysed by phosphoribosylformimino-5-aminoimidazole carboxamide ribotide isomerase: hisA (GZ59_19750).
5) N-(5'-Phospho-D-1'-ribulosylformimino)-5-amino-1-(5''-phospho-D-ribosyl)-4-imidazolecarboxamide => D-erythro-1-(Imidazol-4-yl)glycerol 3-phosphate. N-(5'-Phospho-D-1'-ribulosylformimino)-5-amino-1-(5''-phospho-D-ribosyl)-4-imidazolecarboxamide + L-Glutamine <=> D-erythro-1-(Imidazol-4-yl)glycerol 3-phosphate + 1-(5'-Phosphoribosyl)-5-amino-4-imidazolecarboxamide + L-Glutamate (R04558, EC 4.3.2.10). Catalysed by imidazole glycerol-phosphate synthase subunit HisF: hisF (GZ59_19740); imidazole glycerol-phosphate synthase subunit HisH: hisH (GZ59_19760).
6) D-erythro-1-(Imidazol-4-yl)glycerol 3-phosphate => 3-(Imidazol-4-yl)-2-oxopropyl phosphate. D-erythro-1-(Imidazol-4-yl)glycerol 3-phosphate <=> 3-(Imidazol-4-yl)-2-oxopropyl phosphate + H2O (R03457, EC 4.2.1.19). Catalysed by imidazoleglycerol-phosphate dehydratase / histidinol-phosphatase: hisB (GZ59_19770).
7) 3-(Imidazol-4-yl)-2-oxopropyl phosphate => L-Histidinol phosphate. L-Histidinol phosphate + 2-Oxoglutarate <=> 3-(Imidazol-4-yl)-2-oxopropyl phosphate + L-Glutamate (R03243, EC 2.6.1.9). Catalysed by histidinol-phosphate aminotransferase: hisC (GZ59_19780), GZ59_23110.
8) L-Histidinol phosphate => L-Histidinol. L-Histidinol phosphate + H2O <=> L-Histidinol + Orthophosphate (R03013, EC 3.1.3.15). Catalysed by imidazoleglycerol-phosphate dehydratase / histidinol-phosphatase: hisB; histidinol-phosphatase: GZ59_23970.
9) L-Histidinol => L-Histidinal. L-Histidinol + NAD+ <=> L-Histidinal + NADH + H+ (R03012, EC 1.1.1.23). Catalysed by histidinol dehydrogenase: hisD (GZ59_19790).
10) L-Histidinal => L-Histidine. L-Histidinal + H2O + NAD+ <=> L-Histidine + NADH + H+ (R01163, EC 1.1.1.23). Catalysed by histidinol dehydrogenase: hisD.

Shikimate pathway, phosphoenolpyruvate + erythrose-4P => chorismate (module M00022, complete in this genome):
1) Phosphoenolpyruvate + D-Erythrose 4-phosphate => 2-Dehydro-3-deoxy-D-arabino-heptonate 7-phosphate. Phosphoenolpyruvate + D-Erythrose 4-phosphate + H2O <=> 2-Dehydro-3-deoxy-D-arabino-heptonate 7-phosphate + Orthophosphate (R01826, EC 2.5.1.54). Catalysed by 3-deoxy-7-phosphoheptulonate synthase: aroG (GZ59_14170), aroH (GZ59_27530), aroF (GZ59_33830).
2) 2-Dehydro-3-deoxy-D-arabino-heptonate 7-phosphate => 3-Dehydroquinate. 2-Dehydro-3-deoxy-D-arabino-heptonate 7-phosphate <=> 3-Dehydroquinate + Orthophosphate (R03083, EC 4.2.3.4). Catalysed by 3-dehydroquinate synthase: aroB (GZ59_41470).
3) 3-Dehydroquinate => 3-Dehydroshikimate. 3-Dehydroquinate <=> 3-Dehydroshikimate + H2O (R03084, EC 4.2.1.10). Catalysed by 3-dehydroquinate dehydratase II: aroQ (GZ59_02940).
4) 3-Dehydroshikimate => Shikimate. Shikimate + NADP+ <=> 3-Dehydroshikimate + NADPH + H+ (R02413, EC 1.1.1.25). Catalysed by shikimate dehydrogenase: aroE (GZ59_40510).
5) Shikimate => Shikimate 3-phosphate. ATP + Shikimate <=> ADP + Shikimate 3-phosphate (R02412, EC 2.7.1.71). Catalysed by shikimate kinase: aroL (GZ59_11300), aroK (GZ59_41480).
6) Shikimate 3-phosphate => 5-O-(1-Carboxyvinyl)-3-phosphoshikimate. Phosphoenolpyruvate + Shikimate 3-phosphate <=> Orthophosphate + 5-O-(1-Carboxyvinyl)-3-phosphoshikimate (R03460, EC 2.5.1.19). Catalysed by 3-phosphoshikimate 1-carboxyvinyltransferase: aroA (GZ59_19670).
7) 5-O-(1-Carboxyvinyl)-3-phosphoshikimate => Chorismate. 5-O-(1-Carboxyvinyl)-3-phosphoshikimate <=> Chorismate + Orthophosphate (R01714, EC 4.2.3.5). Catalysed by chorismate synthase: aroC (GZ59_30740).

Tryptophan biosynthesis, chorismate => tryptophan (module M00023, complete in this genome):
1) Chorismate => Anthranilate. Chorismate + Ammonia <=> Anthranilate + Pyruvate + H2O (R00985, EC 4.1.3.27). Catalysed by anthranilate synthase component I: trpE (GZ59_22650); anthranilate synthase component II: trpG (GZ59_22640). Alternatively: Chorismate + L-Glutamine <=> Anthranilate + Pyruvate + L-Glutamate (R00986, EC 4.1.3.27). Catalysed by anthranilate synthase component I: trpE; anthranilate synthase component II: trpG.
2) Anthranilate => N-(5-Phospho-D-ribosyl)anthranilate. N-(5-Phospho-D-ribosyl)anthranilate + Diphosphate <=> Anthranilate + 5-Phospho-alpha-D-ribose 1-diphosphate (R01073, EC 2.4.2.18). Catalysed by anthranilate phosphoribosyltransferase: trpD (GZ59_22630).
3) N-(5-Phospho-D-ribosyl)anthranilate <=> 1-(2-Carboxyphenylamino)-1-deoxy-D-ribulose 5-phosphate (R03509, EC 5.3.1.24). Catalysed by indole-3-glycerol phosphate synthase / phosphoribosylanthranilate isomerase: trpC (GZ59_22620).
4) 1-(2-Carboxyphenylamino)-1-deoxy-D-ribulose 5-phosphate => Indoleglycerol phosphate. 1-(2-Carboxyphenylamino)-1-deoxy-D-ribulose 5-phosphate <=> Indoleglycerol phosphate + CO2 + H2O (R03508, EC 4.1.1.48). Catalysed by indole-3-glycerol phosphate synthase / phosphoribosylanthranilate isomerase: trpC.
5) Indoleglycerol phosphate => L-Tryptophan. L-Serine + Indoleglycerol phosphate <=> L-Tryptophan + D-Glyceraldehyde 3-phosphate + H2O (R02722, EC 4.2.1.20). Catalysed by tryptophan synthase alpha chain: trpA (GZ59_22600); tryptophan synthase beta chain: trpB (GZ59_22610).

Glycolysis, core module involving three-carbon compounds (module M00002, complete in this genome):
1) Glycerone phosphate <=> D-Glyceraldehyde 3-phosphate. D-Glyceraldehyde 3-phosphate <=> Glycerone phosphate (R01015, EC 5.3.1.1). Catalysed by triosephosphate isomerase (TIM): tpiA_1 (GZ59_08030), tpiA_2 (GZ59_43440).
2) D-Glyceraldehyde 3-phosphate <=> 3-Phospho-D-glyceroyl phosphate. D-Glyceraldehyde 3-phosphate + Orthophosphate + NAD+ <=> 3-Phospho-D-glyceroyl phosphate + NADH + H+ (R01061, EC 1.2.1.12). Catalysed by glyceraldehyde 3-phosphate dehydrogenase (phosphorylating): gapA (GZ59_22140).
3) 3-Phospho-D-glyceroyl phosphate <=> 3-Phospho-D-glycerate. ATP + 3-Phospho-D-glycerate <=> ADP + 3-Phospho-D-glyceroyl phosphate (R01512, EC 2.7.2.3). Catalysed by phosphoglycerate kinase: pgk (GZ59_39110).
4) 3-Phospho-D-glycerate <=> 2-Phospho-D-glycerate. 2-Phospho-D-glycerate <=> 3-Phospho-D-glycerate (R01518, EC 5.4.2.11). Catalysed by 2,3-bisphosphoglycerate-dependent phosphoglycerate mutase: gpmA (GZ59_14180); 2,3-bisphosphoglycerate-dependent phosphoglycerate mutase: gpmB (GZ59_38960).
5) 2-Phospho-D-glycerate <=> Phosphoenolpyruvate. 2-Phospho-D-glycerate <=> Phosphoenolpyruvate + H2O (R00658, EC 4.2.1.11). Catalysed by enolase 1/2/3: eno (GZ59_35890).
6) Phosphoenolpyruvate => Pyruvate. ATP + Pyruvate <=> ADP + Phosphoenolpyruvate (R00200, EC 2.7.1.40). Catalysed by pyruvate kinase: pykA (GZ59_20750), GZ59_27360.

Ornithine biosynthesis, glutamate => ornithine (module M00028, complete in this genome):
1) L-Glutamate => N-Acetyl-L-glutamate. Acetyl-CoA + L-Glutamate <=> CoA + N-Acetyl-L-glutamate (R00259, EC 2.3.1.1). Catalysed by amino-acid N-acetyltransferase: argA (GZ59_10340).
2) N-Acetyl-L-glutamate => N-Acetyl-L-glutamate 5-phosphate. ATP + N-Acetyl-L-glutamate <=> ADP + N-Acetyl-L-glutamate 5-phosphate (R02649, EC 2.7.2.8). Catalysed by acetylglutamate kinase: argB (GZ59_02050).
3) N-Acetyl-L-glutamate 5-phosphate => N-Acetyl-L-glutamate 5-semialdehyde. N-Acetyl-L-glutamate 5-semialdehyde + Orthophosphate + NADP+ <=> N-Acetyl-L-glutamate 5-phosphate + NADPH + H+ (R03443, EC 1.2.1.38). Catalysed by N-acetyl-gamma-glutamyl-phosphate reductase: argC (GZ59_02040).
4) N-Acetyl-L-glutamate 5-semialdehyde => N-Acetylornithine. N-Acetylornithine + 2-Oxoglutarate <=> N-Acetyl-L-glutamate 5-semialdehyde + L-Glutamate (R02283, EC 2.6.1.11). Catalysed by acetylornithine/N-succinyldiaminopimelate aminotransferase: argD.
5) N-Acetylornithine => L-Ornithine. N-Acetylornithine + H2O <=> Acetate + L-Ornithine (R00669, EC 3.5.1.16). Catalysed by acetylornithine deacetylase: argE (GZ59_02030).

Pentose phosphate pathway, non-oxidative phase, fructose-6P => ribose-5P (module M00007, complete in this genome):
1) D-Fructose 6-phosphate + D-Glyceraldehyde 3-phosphate <=> D-Erythrose 4-phosphate + D-Xylulose 5-phosphate (R01067, EC 2.2.1.1). Catalysed by transketolase: tktA1_1 (GZ59_07970), GZ59_26480, GZ59_26490, tktA1_2 (GZ59_39130).
2) D-Erythrose 4-phosphate + D-Fructose 6-phosphate <=> Sedoheptulose 7-phosphate + D-Glyceraldehyde 3-phosphate. Sedoheptulose 7-phosphate + D-Glyceraldehyde 3-phosphate <=> D-Erythrose 4-phosphate + D-Fructose 6-phosphate (R08575, EC 2.2.1.2). Catalysed by transaldolase: talA (GZ59_07980), talB (GZ59_38860).
3) Sedoheptulose 7-phosphate + D-Glyceraldehyde 3-phosphate <=> D-Ribose 5-phosphate + D-Xylulose 5-phosphate (R01641, EC 2.2.1.1). Catalysed by transketolase: tktA1_1, GZ59_26480, GZ59_26490, tktA1_2.
4) D-Xylulose 5-phosphate <=> D-Ribulose 5-phosphate. D-Ribulose 5-phosphate <=> D-Xylulose 5-phosphate (R01529, EC 5.1.3.1). Catalysed by ribulose-phosphate 3-epimerase: rpe (GZ59_41440).
5) D-Ribulose 5-phosphate <=> D-Ribose 5-phosphate. D-Ribose 5-phosphate <=> D-Ribulose 5-phosphate (R01056, EC 5.3.1.6). Catalysed by ribose 5-phosphate isomerase A: GZ59_39050; ribose 5-phosphate isomerase B: rpiB (GZ59_07990).

Serine biosynthesis, glycerate-3P => serine (module M00020, complete in this genome):
1) 3-Phospho-D-glycerate <=> 3-Phosphonooxypyruvate. 3-Phospho-D-glycerate + NAD+ <=> 3-Phosphonooxypyruvate + NADH + H+ (R01513, EC 1.1.1.95). Catalysed by D-3-phosphoglycerate dehydrogenase / 2-oxoglutarate reductase: serA (GZ59_39040).
2) 3-Phosphonooxypyruvate <=> O-Phospho-L-serine. O-Phospho-L-serine + 2-Oxoglutarate <=> 3-Phosphonooxypyruvate + L-Glutamate (R04173, EC 2.6.1.52). Catalysed by phosphoserine aminotransferase: serC (GZ59_19660).
3) O-Phospho-L-serine => L-Serine. O-Phospho-L-serine + H2O <=> L-Serine + Orthophosphate (R00582, EC 3.1.3.3). Catalysed by phosphoserine phosphatase: serB (GZ59_04820).

Phenylalanine biosynthesis, chorismate => phenylpyruvate => phenylalanine (module M00024, complete in this genome):
1) Chorismate <=> Prephenate (R01715, EC 5.4.99.5). Catalysed by chorismate mutase: GZ59_14880; chorismate mutase / prephenate dehydratase: pheA (GZ59_33810); chorismate mutase / prephenate dehydrogenase: tyrA (GZ59_33820).
2) Prephenate => Phenylpyruvate. Prephenate <=> Phenylpyruvate + H2O + CO2 (R01373, EC 4.2.1.51). Catalysed by chorismate mutase / prephenate dehydratase: pheA.
3) Phenylpyruvate => L-Phenylalanine. L-Phenylalanine + 2-Oxoglutarate <=> Phenylpyruvate + L-Glutamate (R00694, EC 2.6.1.1, 2.6.1.57, 2.6.1.9). Catalysed by aspartate aminotransferase: aatA (GZ59_45840); aspartate aminotransferase: aspC (GZ59_20210); histidinol-phosphate aminotransferase: hisC, GZ59_23110; aromatic-amino-acid transaminase: tyrB (GZ59_36990).

Tyrosine biosynthesis, chorismate => HPP => tyrosine (module M00025, complete in this genome):
1) Chorismate => Prephenate. Reaction R01715 (GZ59_14880, pheA, tyrA), as in step 1 of module M00024.
2) Prephenate => 3-(4-Hydroxyphenyl)pyruvate. Prephenate + NAD+ <=> 3-(4-Hydroxyphenyl)pyruvate + CO2 + NADH + H+ (R01728, EC 1.3.1.12). Catalysed by chorismate mutase / prephenate dehydrogenase: tyrA.
3) 3-(4-Hydroxyphenyl)pyruvate => L-Tyrosine. L-Tyrosine + 2-Oxoglutarate <=> 3-(4-Hydroxyphenyl)pyruvate + L-Glutamate (R00734, EC 2.6.1.1, 2.6.1.57, 2.6.1.9). Catalysed by aspartate aminotransferase: aatA; aspartate aminotransferase: aspC; histidinol-phosphate aminotransferase: hisC, GZ59_23110; aromatic-amino-acid transaminase: tyrB.

Citrate cycle, first carbon oxidation, oxaloacetate => 2-oxoglutarate (module M00010, complete in this genome):
1) Oxaloacetate + Acetyl-CoA => Citrate. Citrate + CoA <=> Acetyl-CoA + H2O + Oxaloacetate (R00351, EC 2.3.3.1). Catalysed by citrate synthase: gltA (GZ59_13880), GZ59_41760.
2) Citrate => Isocitrate. Citrate <=> cis-Aconitate + H2O (R01325, EC 4.2.1.3). Catalysed by aconitate hydratase: acnA (GZ59_26580); aconitate hydratase 2 / 2-methylisocitrate dehydratase: acnB (GZ59_37740). Then: Isocitrate <=> cis-Aconitate + H2O (R01900, EC 4.2.1.3). Catalysed by aconitate hydratase: acnA; aconitate hydratase 2 / 2-methylisocitrate dehydratase: acnB. Alternatively: Citrate <=> Isocitrate (R01324, EC 4.2.1.3). Catalysed by aconitate hydratase: acnA; aconitate hydratase 2 / 2-methylisocitrate dehydratase: acnB.
3) Isocitrate => 2-Oxoglutarate. Isocitrate + NADP+ <=> Oxalosuccinate + NADPH + H+ (R01899, EC 1.1.1.42). Catalysed by isocitrate dehydrogenase: icd (GZ59_21180). Then: Oxalosuccinate <=> 2-Oxoglutarate + CO2 (R00268, EC 1.1.1.42). Catalysed by isocitrate dehydrogenase: icd. Alternatively: Isocitrate + NADP+ <=> 2-Oxoglutarate + CO2 + NADPH + H+ (R00267, EC 1.1.1.42). Catalysed by isocitrate dehydrogenase: icd.

Proline biosynthesis, glutamate => proline (module M00015, complete in this genome):
1) L-Glutamate => L-Glutamyl 5-phosphate. ATP + L-Glutamate <=> ADP + L-Glutamyl 5-phosphate (R00239, EC 2.7.2.11). Catalysed by glutamate 5-kinase: proB (GZ59_34770).
2) L-Glutamyl 5-phosphate => L-Glutamate 5-semialdehyde. L-Glutamate 5-semialdehyde + Orthophosphate + NADP+ <=> L-Glutamyl 5-phosphate + NADPH + H+ (R03313, EC 1.2.1.41). Catalysed by glutamate-5-semialdehyde dehydrogenase: proA (GZ59_34760).
3) L-Glutamate 5-semialdehyde => (S)-1-Pyrroline-5-carboxylate. L-Glutamate 5-semialdehyde <=> (S)-1-Pyrroline-5-carboxylate + H2O (R03314). Non-enzymatic.
4) (S)-1-Pyrroline-5-carboxylate => L-Proline. L-Proline + NADP+ <=> (S)-1-Pyrroline-5-carboxylate + NADPH + H+ (R01251, EC 1.5.1.2). Catalysed by pyrroline-5-carboxylate reductase: proC (GZ59_36550).

Arginine biosynthesis, ornithine => arginine (module M00844, complete in this genome):
1) Carbamoyl phosphate + L-Ornithine => L-Citrulline. Carbamoyl phosphate + L-Ornithine <=> Orthophosphate + L-Citrulline (R01398, EC 2.1.3.3). Catalysed by ornithine carbamoyltransferase: argI (GZ59_04150).
2) L-Citrulline + L-Aspartate => N-(L-Arginino)succinate. ATP + L-Citrulline + L-Aspartate <=> AMP + Diphosphate + N-(L-Arginino)succinate (R01954, EC 6.3.4.5). Catalysed by argininosuccinate synthase: argG (GZ59_01090).
3) N-(L-Arginino)succinate => L-Arginine + Fumarate. N-(L-Arginino)succinate <=> Fumarate + L-Arginine (R01086, EC 4.3.2.1). Catalysed by argininosuccinate lyase: argH (GZ59_02060).

Cysteine biosynthesis, serine => cysteine (module M00021, complete in this genome):
1) L-Serine => O-Acetyl-L-serine. L-Serine + Acetyl-CoA <=> O-Acetyl-L-serine + CoA (R00586, EC 2.3.1.30). Catalysed by serine O-acetyltransferase: cysE (GZ59_01850).
2) O-Acetyl-L-serine + Hydrogen sulfide => L-Cysteine. O-Acetyl-L-serine + Hydrogen sulfide <=> L-Cysteine + Acetate (R00897, EC 2.5.1.47). Catalysed by cysteine synthase: cysK (GZ59_08310), GZ59_11850.

Isoleucine biosynthesis, pyruvate => 2-oxobutanoate (module M00535, partly present):
1) Pyruvate => (R)-2-Methylmalate. Reaction R07399. No gene is listed for this step.
2) (R)-2-Methylmalate => 2-Methylmaleate. (R)-2-Methylmalate <=> 2-Methylmaleate + H2O (R03896, EC 4.2.1.35). Catalysed by 3-isopropylmalate/(R)-2-methylmalate dehydratase large subunit: leuC (GZ59_38290); 3-isopropylmalate/(R)-2-methylmalate dehydratase small subunit: leuD (GZ59_38300).
3) 2-Methylmaleate => D-erythro-3-Methylmalate. 2-Methylmaleate + H2O <=> D-erythro-3-Methylmalate (R03898, EC 4.2.1.35). Catalysed by 3-isopropylmalate/(R)-2-methylmalate dehydratase large subunit: leuC; 3-isopropylmalate/(R)-2-methylmalate dehydratase small subunit: leuD.
4) D-erythro-3-Methylmalate => 2-Oxobutanoate. 2-Oxobutanoate + CO2 + NADH + H+ <=> D-erythro-3-Methylmalate + NAD+ (R00994, EC 1.1.1.85). Catalysed by 3-isopropylmalate dehydrogenase: leuB (GZ59_38280).

Cysteine biosynthesis, methionine => cysteine (module M00609, partly present):
1) L-Methionine => S-Adenosyl-L-methionine. Orthophosphate + Diphosphate + S-Adenosyl-L-methionine <=> ATP + L-Methionine + H2O (R00177, EC 2.5.1.6). Catalysed by S-adenosylmethionine synthetase: GZ59_39180.
2) S-Adenosyl-L-methionine => S-Adenosyl-L-homocysteine. Reaction R10404. No gene is listed for this step.
3) S-Adenosyl-L-homocysteine => S-Ribosyl-L-homocysteine. S-Adenosyl-L-homocysteine + H2O <=> S-Ribosyl-L-homocysteine + Adenine (R00194, EC 3.2.2.9). Catalysed by adenosylhomocysteine nucleosidase: mtn (GZ59_33270).
4) S-Ribosyl-L-homocysteine => L-Homocysteine. S-Ribosyl-L-homocysteine <=> (S)-4,5-Dihydroxypentane-2,3-dione + L-Homocysteine (R01291, EC 4.4.1.21). Catalysed by S-ribosylhomocysteine lyase: luxS (GZ59_33930).
5) L-Homocysteine => L-Cystathionine. Reaction R10305. No gene is listed for this step.
6) L-Cystathionine => L-Cysteine. Reaction R01001. No gene is listed for this step.

Formaldehyde assimilation, ribulose monophosphate pathway (module M00345, partly present):
1) D-Ribulose 5-phosphate + Formaldehyde <=> D-arabino-Hex-3-ulose 6-phosphate. Reaction R05338. No gene is listed for this step.
2) D-arabino-Hex-3-ulose 6-phosphate <=> D-Fructose 6-phosphate. Reaction R05339. No gene is listed for this step.
3) D-Fructose 6-phosphate <=> D-Fructose 1,6-bisphosphate. ATP + D-Fructose 6-phosphate <=> ADP + D-Fructose 1,6-bisphosphate (R00756, EC 2.7.1.11). Catalysed by 6-phosphofructokinase 1: GZ59_22060, pfkA (GZ59_43640).
4) D-Fructose 1,6-bisphosphate <=> D-Glyceraldehyde 3-phosphate. D-Fructose 1,6-bisphosphate <=> Glycerone phosphate + D-Glyceraldehyde 3-phosphate (R01068, EC 4.1.2.13). Catalysed by fructose-bisphosphate aldolase, class II: GZ59_03680, GZ59_03690, fbaA (GZ59_39100).

Further reactions:
N-Acetyl-L-citrulline => L-Citrulline. N-Acetyl-L-citrulline + H2O <=> Acetate + L-Citrulline (R09107, EC 3.5.1.16). Catalysed by acetylornithine deacetylase: argE.
L-Threonine => 2-Oxobutanoate. L-Threonine <=> 2-Oxobutanoate + Ammonia (R00996, EC 4.3.1.19). Catalysed by threonine dehydratase: tdcB (GZ59_16070), ilvA (GZ59_42890).
O-Phospho-L-homoserine => L-Threonine. O-Phospho-L-homoserine + H2O <=> L-Threonine + Orthophosphate (R01466, EC 4.2.3.1). Catalysed by threonine synthase: thrC (GZ59_38880).
Prephenate => L-Arogenate. Oxaloacetate + L-Arogenate <=> L-Aspartate + Prephenate (R01731, EC 2.6.1.57). Catalysed by aromatic-amino-acid transaminase: tyrB.
L-Arogenate => L-Phenylalanine. L-Arogenate <=> L-Phenylalanine + H2O + CO2 (R00691, EC 4.2.1.51). Catalysed by chorismate mutase / prephenate dehydratase: pheA.
L-Serine + L-Homocysteine => L-Cystathionine. L-Serine + L-Homocysteine <=> L-Cystathionine + H2O (R01290, EC 4.2.1.22). Catalysed by cystathionine beta-synthase: GZ59_41670.
D-Ribose 5-phosphate => 5-Phospho-alpha-D-ribose 1-diphosphate. ATP + D-Ribose 5-phosphate <=> AMP + 5-Phospho-alpha-D-ribose 1-diphosphate (R01049, EC 2.7.6.1). Catalysed by ribose-phosphate pyrophosphokinase: prs (GZ59_23770).
L-Aspartate 4-semialdehyde => L-2,4-Diaminobutanoate. L-Glutamate + L-Aspartate 4-semialdehyde <=> 2-Oxoglutarate + L-2,4-Diaminobutanoate (R06977, EC 2.6.1.76). Catalysed by diaminobutyrate-2-oxoglutarate transaminase: dat_1 (GZ59_23180).
3-Methyl-2-oxobutanoic acid => alpha-Isopropylmalate. alpha-Isopropylmalate + CoA <=> Acetyl-CoA + 3-Methyl-2-oxobutanoic acid + H2O (R01213, EC 2.3.3.13). Catalysed by 2-isopropylmalate synthase: leuA (GZ59_38270).
alpha-Isopropylmalate => (2R,3S)-3-Isopropylmalate. (2R,3S)-3-Isopropylmalate <=> alpha-Isopropylmalate (R10170, EC 4.2.1.33). Catalysed by 3-isopropylmalate/(R)-2-methylmalate dehydratase large subunit: leuC; 3-isopropylmalate/(R)-2-methylmalate dehydratase small subunit: leuD.
(2R,3S)-3-Isopropylmalate => 4-Methyl-2-oxopentanoate. (2R,3S)-3-Isopropylmalate + NAD+ <=> 4-Methyl-2-oxopentanoate + CO2 + NADH + H+ (R10052, EC 1.1.1.85). Catalysed by 3-isopropylmalate dehydrogenase: leuB.
L-Aspartate <=> Oxaloacetate. L-Aspartate + 2-Oxoglutarate <=> Oxaloacetate + L-Glutamate (R00355, EC 2.6.1.1). Catalysed by aspartate aminotransferase: aatA; aspartate aminotransferase: aspC.
L-Aspartate => L-Asparagine. ATP + L-Aspartate + Ammonia <=> AMP + Diphosphate + L-Asparagine (R00483, EC 6.3.1.1). Catalysed by aspartate--ammonia ligase: asnA (GZ59_00030).
L-Aspartate => L-Asparagine. ATP + L-Aspartate + L-Glutamine + H2O <=> AMP + Diphosphate + L-Asparagine + L-Glutamate (R00578, EC 6.3.5.4). Catalysed by asparagine synthase (glutamine-hydrolysing): asnB (GZ59_13560).
L-Glutamate => L-Glutamine. ATP + L-Glutamate + Ammonia <=> ADP + Orthophosphate + L-Glutamine (R00253, EC 6.3.1.2). Catalysed by glutamine synthetase: glnA (GZ59_00340).
L-Glutamine => L-Glutamate. 2 L-Glutamate + NADP+ <=> L-Glutamine + 2-Oxoglutarate + NADPH + H+ (R00114, EC 1.4.1.13). Catalysed by glutamate synthase (NADPH) large chain: gltB (GZ59_03440); glutamate synthase (NADPH) small chain: gltD (GZ59_03430).
Glycine <=> L-Serine. 5,10-Methylenetetrahydrofolate + Glycine + H2O <=> Tetrahydrofolate + L-Serine (R00945, EC 2.1.2.1). Catalysed by glycine hydroxymethyltransferase: glyA (GZ59_32650), GZ59_41020.
L-Serine => Pyruvate. L-Serine <=> Pyruvate + Ammonia (R00220, EC 4.3.1.17, 4.3.1.19). Catalysed by L-serine dehydratase: sdaA (GZ59_21780), sdaB (GZ59_31680); threonine dehydratase: tdcB, ilvA.
2-Oxoglutarate <=> L-Glutamate. L-Alanine + 2-Oxoglutarate <=> Pyruvate + L-Glutamate (R00258, EC 2.6.1.2). Catalysed by alanine-synthesizing transaminase: GZ59_30380.
(S)-1-Pyrroline-5-carboxylate => L-Proline. L-Proline + NAD+ <=> (S)-1-Pyrroline-5-carboxylate + NADH + H+ (R01248, EC 1.5.1.2). Catalysed by pyrroline-5-carboxylate reductase: proC.
O-Phospho-L-serine => L-Cysteine. O-Phospho-L-serine + Hydrogen sulfide <=> L-Cysteine + Orthophosphate (R07274, EC 2.5.1.47). Catalysed by cysteine synthase: cysK, GZ59_11850.
O-Acetyl-L-serine => S-Sulfo-L-cysteine. O-Acetyl-L-serine + Thiosulfate <=> S-Sulfo-L-cysteine + Acetate (R03132, EC 2.5.1.144). Catalysed by S-sulfo-L-cysteine synthase (O-acetyl-L-serine-dependent): GZ59_08230.
L-Histidinol => L-Histidine. L-Histidinol + 2 NAD+ + H2O <=> L-Histidine + 2 NADH + 2 H+ (R01158, EC 1.1.1.23). Catalysed by histidinol dehydrogenase: hisD.
L-Leucine <=> 4-Methyl-2-oxopentanoate. L-Leucine + 2-Oxoglutarate <=> 4-Methyl-2-oxopentanoate + L-Glutamate (R01090, EC 2.6.1.42). Catalysed by branched-chain amino acid aminotransferase: GZ59_29800, ilvE.

Modules complete in this genome:
Valine/isoleucine biosynthesis, pyruvate => valine / 2-oxobutanoate => isoleucine (M00019)
Serine biosynthesis, glycerate-3P => serine (M00020)
Cysteine biosynthesis, serine => cysteine (M00021)
Shikimate pathway, phosphoenolpyruvate + erythrose-4P => chorismate (M00022)
Tryptophan biosynthesis, chorismate => tryptophan (M00023)
Phenylalanine biosynthesis, chorismate => phenylpyruvate => phenylalanine (M00024)
Tyrosine biosynthesis, chorismate => HPP => tyrosine (M00025)
Histidine biosynthesis, PRPP => histidine (M00026)
Ornithine biosynthesis, glutamate => ornithine (M00028)
Citrate cycle, first carbon oxidation, oxaloacetate => 2-oxoglutarate (M00010)
Glycolysis, core module involving three-carbon compounds (M00002)
PRPP biosynthesis, ribose-5P => PRPP (M00005)
Pentose phosphate pathway, non-oxidative phase, fructose-6P => ribose-5P (M00007)
Proline biosynthesis, glutamate => proline (M00015)
Lysine biosynthesis, succinyl-DAP pathway, aspartate => lysine (M00016)
Methionine biosynthesis, aspartate => homoserine => methionine (M00017)
Threonine biosynthesis, aspartate => homoserine => threonine (M00018)
Isoleucine biosynthesis, threonine => 2-oxobutanoate => isoleucine (M00570)
Leucine biosynthesis, 2-oxoisovalerate => 2-oxoisocaproate (M00432)
Arginine biosynthesis, ornithine => arginine (M00844)
